1_base (AuReMe/MeneVal): guanosine nucleotides degradation III
Organism: an organism or community that the file does not name
4 reactions and 14 genes.

1. Guanosine 5'-monophosphate phosphohydrolase (RXN-7609)
   GMP + H2O -> guanosine + phosphate  (cytosol)
   Genes: (c3311) or (c0600) or (c5454) or (c2832) or (c4898) or (c4895) or (c0750) or (c4896 and c4898 and c4895)

2. Purine nucleoside phosphorylase (RXN0-5199)
   guanosine + phosphate <-> guanine + α-D-ribose-1-phosphate  (cytosol)
   Genes: c5468

3. Guanine deaminase (GUANINE-DEAMINASE-RXN)
   H+ + H2O + guanine -> ammonium + xanthine  (cytosol)
   Genes: c3461

4. Xanthine dehydrogenase (RXN0-901)
   H2O + xanthine + NAD+ <-> H+ + urate + NADH  (cytosol)
   Genes: (c3444) or (c3445) or (c3446) or (c3453)

Genes: c3461, c3311, c0600, c5454, c2832, c4898, c4895, c0750, c4896, c5468, c3444, c3445, c3446, c3453